# Base excision repair - Helicobacter pylori Puno120
KEGG pathway hep03410
Organism: Helicobacter pylori Puno120 (Prokaryotes > Bacteria > Campylobacterota > Helicobacter)
Projected from a reference pathway through KEGG orthologs, so not all of it need apply to this organism.
Class: Genetic Information Processing > Replication and repair

Base excision repair (BER) is the predominant DNA damage repair pathway for the processing of small base lesions, derived from oxidation and alkylation damages. BER is normally defined as DNA repair initiated by lesion-specific DNA glycosylases and completed by either of the two sub-pathways: short-patch BER where only one nucleotide is replaced and long-patch BER where 2-13 nucleotides are replaced. Each sub-pathway of BER relies on the formation of protein complexes that assemble at the site of the DNA lesion and facilitate repair in a coordinated fashion. This process of complex formation appears to provide an increase in specificity and efficiency to the BER pathway, thereby facilitating the maintenance of genome integrity by preventing the accumulation of highly toxic repair intermediates.

Genes
HPPN120_02880: endonuclease III [K10773; EC 3.2.2.-, 4.2.99.18]
HPPN120_06625: uracil-DNA glycosylase [K03648; EC 3.2.2.27]
HPPN120_00730: DNA glycosylase MutY [K03575; EC 3.2.2.31]
HPPN120_03465: hypothetical protein [K21929; EC 3.2.2.27]
HPPN120_07490: exodeoxyribonuclease III [K01142; EC 3.1.11.2]
HPPN120_01760: single-stranded-DNA-specific exonuclease [K07462; EC 3.1.-.-]
ligA (HPPN120_03040): NAD-dependent DNA ligase LigA [K01972; EC 6.5.1.2]
